Transport in Helicobacter bilis AAQJH
Subsystem of EMBL GEMs Helicobacter bilis AAQJH, a genome-scale metabolic model of Helicobacter bilis AAQJH. It holds 30 reactions and 24 genes.
The model file names no subsystems; reactions are grouped by the subsystem or pathway that their identifiers have in BiGG, VMH, KEGG or MetaCyc, so a group may be only a fragment of its pathway.

- 5-Methylthio-D-ribose [extracellular space] + H+ [extracellular space] ⇌ 5-Methylthio-D-ribose [cytosol] + H+ [cytosol]. 5 Methylthio D ribose transport inout via proton symport, no gene assigned.
- L Arabinitol [extracellular space] ⇌ L Arabinitol [cytosol]. L arabinitol transport via passive diffusion, no gene assigned.
- L-Asparagine [extracellular space] + H+ [extracellular space] ⇌ L-Asparagine [cytosol] + H+ [cytosol]. L asparagine reversible transport via proton symport, encoded by WP_077388614.1.
- L-Aspartate [extracellular space] + H+ [extracellular space] ⇌ L-Aspartate [cytosol] + H+ [cytosol]. L aspartate reversible transport via proton symport, encoded by WP_077388614.1.
- ATP [cytosol] + Cadmium [cytosol] + H2O [cytosol] → ADP [cytosol] + H+ [cytosol] + Phosphate [cytosol] + Cadmium [extracellular space]. Cadmium transport out via ABC system (EC 3.6.3.46), encoded by WP_077388841.1.
- Citrate [extracellular space] + H+ [extracellular space] + Magnesium [extracellular space] → Citrate [cytosol] + H+ [cytosol] + Magnesium [cytosol]. Citrate transport in via Mg complex, no gene assigned.
- Citrate [extracellular space] + H+ [extracellular space] + Nickel [extracellular space] → Citrate [cytosol] + H+ [cytosol] + Nickel [cytosol]. Citrate transport in via Ni complex, no gene assigned.
- Co2+ [cytosol] ⇌ Co2+ [extracellular space]. Cobalt (Co+2) transport via diffusion (extracellular to cytoplasm), no gene assigned.
- ATP [cytosol] + Cu2+ [cytosol] + H2O [cytosol] → ADP [cytosol] + H+ [cytosol] + Phosphate [cytosol] + Cu2+ [extracellular space]. Copper export via ATPase (EC 3.6.3.4), encoded by WP_077388560.1.
- Dodecanoate (n-C12:0) [periplasm] + H+ [periplasm] → Dodecanoate (n-C12:0) [cytosol] + H+ [cytosol]. Dodecanoate transport via proton symport, no gene assigned.
- ATP [cytosol] + H2O [cytosol] + Fe2+ [extracellular space] → ADP [cytosol] + Fe2+ [cytosol] + H+ [cytosol] + Phosphate [cytosol]. Iron (II) transport via ABC system, encoded by WP_077388838.1.
- Fumarate [extracellular space] + H+ [extracellular space] ⇌ Fumarate [cytosol] + H+ [cytosol]. Fumarate reversible transport via symport, encoded by WP_005218553.1 or WP_077389377.1.
- ATP [cytosol] + H2O [cytosol] + L-Glutamine [extracellular space] → ADP [cytosol] + L-Glutamine [cytosol] + H+ [cytosol] + Phosphate [cytosol]. L-glutamine transport via ABC system (EC 3.6.3.21), encoded by WP_051355146.1 and WP_077388673.1 and WP_077388705.1 and WP_077389723.1.
- ATP [cytosol] + H2O [cytosol] + L-Glutamate [extracellular space] → ADP [cytosol] + L-Glutamate [cytosol] + H+ [cytosol] + Phosphate [cytosol]. L-glutamate transport via ABC system (EC 3.6.3.21), encoded by M1L96_RS09525 [WP_004085863_1] and WP_005217399.1.
- L-Glutamate [extracellular space] + H+ [extracellular space] ⇌ L-Glutamate [cytosol] + H+ [cytosol]. L glutamate transport via proton symport  reversible, encoded by WP_005216613.1.
- H+ [periplasm] + Hexadecanoate (n-C16:0) [periplasm] → H+ [cytosol] + Hexadecanoate (n-C16:0) [cytosol]. Hexadecanoate transport via proton symport, encoded by WP_077388060.1.
- H+ [extracellular space] + 4-Hydroxyphenylacetate [extracellular space] ⇌ H+ [cytosol] + 4-Hydroxyphenylacetate [cytosol]. Ydroxyphenylacetate transport in via proton symporter, no gene assigned.
- H+ [extracellular space] + L-Isoleucine [extracellular space] ⇌ H+ [cytosol] + L-Isoleucine [cytosol]. L isoleucine reversible transport via proton symport, encoded by WP_005220107.1 and WP_077388370.1.
- H+ [extracellular space] + L-Leucine [extracellular space] ⇌ H+ [cytosol] + L-Leucine [cytosol]. L leucine reversible transport via proton symport, encoded by WP_005220107.1 and WP_077388370.1.
- H+ [extracellular space] + L-Malate [extracellular space] ⇌ H+ [cytosol] + L-Malate [cytosol]. L malate reversible transport via proton symport, encoded by WP_005218553.1 or WP_077388614.1 or WP_077389377.1.
- ATP [cytosol] + H2O [cytosol] + L-Methionine [extracellular space] → ADP [cytosol] + H+ [cytosol] + L-Methionine [cytosol] + Phosphate [cytosol]. L-methionine transport via ABC system, encoded by (M1L96_RS09330 [WP_004085798_1] and WP_005219183.1 and WP_077389092.1) or (M1L96_RS04485 [WP_004086969_1] and WP_005219183.1 and WP_077389092.1).
- ATP [cytosol] + H2O [cytosol] + L methionine R oxide [extracellular space] → ADP [cytosol] + H+ [cytosol] + Phosphate [cytosol] + L methionine R oxide [cytosol]. L methionine R oxide transport via ABC system, encoded by M1L96_RS09330 [WP_004085798_1] and WP_005219183.1 and WP_077389092.1.
- Sodium [cytosol] + 2 H+ [extracellular space] → 2 H+ [cytosol] + Sodium [extracellular space]. Sodium proton antiporter (H:NA is 2), encoded by WP_077389952.1.
- H+ [periplasm] + Octadecanoate (n-C18:0) [periplasm] → H+ [cytosol] + Octadecanoate (n-C18:0) [cytosol]. Octadecanoate transport via proton symport, no gene assigned.
- ATP [cytosol] + H2O [cytosol] + Phosphate [extracellular space] → ADP [cytosol] + H+ [cytosol] + 2 Phosphate [cytosol]. Phosphate transport via ABC system (EC 3.6.3.27), encoded by pstB [WP_004088596_1].
- 3 Sodium [extracellular space] + Phosphate [extracellular space] → 3 Sodium [cytosol] + Phosphate [cytosol]. Phosphate transport in/out via three Na+ symporter, encoded by WP_077389802.1.
- H+ [extracellular space] + L-Serine [extracellular space] ⇌ H+ [cytosol] + L-Serine [cytosol]. L serine reversible transport via proton symport, encoded by WP_005219187.1.
- Sulfur [extracellular space] ⇌ Sulfur [cytosol]. Sulfur diffusion, spontaneous (no gene).
- H+ [extracellular space] + Thymidine [extracellular space] → H+ [cytosol] + Thymidine [cytosol]. Thymidine transport in via proton symport, no gene assigned.
- H+ [extracellular space] + L-Valine [extracellular space] ⇌ H+ [cytosol] + L-Valine [cytosol]. L valine reversible transport via proton symport, encoded by WP_005220107.1 and WP_077388370.1.